One subsystem of Path2Models BMID000000141570, a genome-scale metabolic model of Methylobacterium nodulans (strain ORS2060 / LMG 21967): 8 reactions and 20 genes.
The model assigns no subsystems; reactions are grouped by the KEGG pathway of their KEGG reaction, so a group may be only a fragment of its pathway. Arrows are two-way because the pipeline did not curate directions.

1. D-Ribulose-5-phosphate 3-epimerase, EC 5.1.3.1
   D-xylulose 5-phosphate(2-) <=> D-ribulose 5-phosphate(2-)  (intracellular)
   Genes: Mnod_1739 or MetaCyc_GCZK_1157_MONOMER or MetaCyc_GCZK_1753_MONOMER
   KEGG R01529

2. UTP:alpha-D-glucose-1-phosphate uridylyltransferase, EC 2.7.7.9
   H(+) + diphosphate(3-) + UDP-D-glucose(2-) <=> H(+) + UTP (3-) + alpha-D-glucose 1-phosphate(2-)  (intracellular)
   Genes: Mnod_1176 or MetaCyc_GCZK_1187_MONOMER
   KEGG R00289

3. D-mannonate hydro-lyase, EC 4.2.1.8
   H2O + 2-dehydro-3-deoxy-D-gluconate <=> D-mannonate  (intracellular)
   Genes: Mnod_0977 or MetaCyc_GCZK_987_MONOMER
   KEGG R05606

4. D-Mannonate:NAD+ 5-oxidoreductase, EC 1.1.1.57
   H(+) + NADH(2-) + D-fructuronate <=> D-mannonate + NAD(+)  (intracellular)
   Genes: Mnod_0976
   KEGG R02454

5. UDP-glucose:NAD+ 6-oxidoreductase, EC 1.1.1.22
   H2O + UDP-D-glucose(2-) + 2 NAD(+) <=> 3 H(+) + 2 NADH(2-) + UDP-alpha-D-glucuronate(3-)  (intracellular)
   Genes: Mnod_0775 or Mnod_1947 or MetaCyc_GCZK_1962_MONOMER or MetaCyc_GCZK_6843_MONOMER
   KEGG R00286

6. D-altronate hydro-lyase (2-dehydro-3-deoxy-D-gluconate-forming), EC 4.2.1.7
   H2O + 2-dehydro-3-deoxy-D-gluconate <=> D-altronate  (intracellular)
   Genes: Mnod_6583
   KEGG R01540

7. L-Arabitol:NADP+ 1-oxidoreductase, EC 1.1.1.21
   H(+) + L-arabinopyranose + NADPH <=> NADP(+) + L-arabinitol  (intracellular)
   Genes: MetaCyc_GCZK_6511_MONOMER
   KEGG R01759

8. 2,5-dioxopentanoate:NADP+ 5-oxidoreductase, EC 1.2.1.-, 1.2.1.26, 1.2.1.3
   H2O + NADP(+) + 2,5-dioxopentanoate <=> 2 H(+) + 2-oxoglutarate + NADPH  (intracellular)
   Genes: Mnod_0239 or Mnod_1585 or Mnod_2908 or Mnod_6789 or Mnod_7559 or Mnod_8483
   KEGG R00264

Genes: Mnod_1739, MetaCyc_GCZK_1157_MONOMER, MetaCyc_GCZK_1753_MONOMER, Mnod_1176, MetaCyc_GCZK_1187_MONOMER, Mnod_0775, Mnod_1947, MetaCyc_GCZK_1962_MONOMER, MetaCyc_GCZK_6843_MONOMER, Mnod_0976, Mnod_0977, MetaCyc_GCZK_987_MONOMER, Mnod_6583, Mnod_0239, Mnod_1585, Mnod_2908, Mnod_6789, Mnod_7559, Mnod_8483, MetaCyc_GCZK_6511_MONOMER

Subsystem: Pentose and glucuronate interconversions